One subsystem of AU2 (SystemsBioinformatics/pub-data), a genome-scale metabolic model of Lactiplantibacillus plantarum WCFS1: 115 reactions and 125 genes.

- Nicotinamide adenine dinucleotide phosphate - reduced + 2 H+ + 1-Pyrroline-5-carboxylate => L-Proline + Nicotinamide adenine dinucleotide phosphate in the cytosol. Pyrroline-5-carboxylate reductase (EC 1.5.1.2), encoded by lp_0561.
- ATP C10H12N5O13P3 + Alpha-D-Ribose 5-phosphate <=> 5-Phospho-alpha-D-ribose 1-diphosphate + H+ + AMP C10H12N5O7P in the cytosol. Phosphoribosylpyrophosphate synthetase (EC 2.7.6.1), encoded by lp_0471.
- L-Glutamine + H2O + 5-Phospho-alpha-D-ribose 1-diphosphate => Diphosphate + L-Glutamate + 5-Phospho-beta-D-ribosylamine in the cytosol. Glutamine phosphoribosyldiphosphate amidotransferase (EC 2.4.2.14), encoded by lp_2723.
- 2-Oxoglutarate + L-Aspartate <=> Oxaloacetate + L-Glutamate in the cytosol. Aspartate transaminase (EC 2.6.1.1), encoded by lp_1739.
- L-Leucine + 2-Oxoglutarate <=> 4-Methyl-2-oxopentanoate + L-Glutamate in the cytosol. Leucine transaminase (EC 2.6.1.42, 2.6.1.6, 2.6.1.67), encoded by lp_2390.
- 2-Oxoglutarate + L-Valine <=> L-Glutamate + 3-Methyl-2-oxobutanoate in the cytosol. Valine transaminase (EC 2.6.1.42, 2.6.1.6), encoded by lp_2390.
- 2-Oxoglutarate + L-Isoleucine <=> (S)-3-Methyl-2-oxopentanoate + L-Glutamate in the cytosol. Isoleucine transaminase (EC 2.6.1.42), encoded by lp_2390.
- N2-Acetyl-L-ornithine + 2-Oxoglutarate <=> N-Acetyl-L-glutamate 5-semialdehyde + L-Glutamate in the cytosol. Acetylornithine transaminase (EC 2.6.1.11), encoded by lp_0531.
- Nicotinamide adenine dinucleotide phosphate + N-Acetyl-L-glutamate 5-semialdehyde + Phosphate <=> H+ + Nicotinamide adenine dinucleotide phosphate - reduced + N-Acetyl-L-glutamyl 5-phosphate in the cytosol. N-acetyl-g-glutamyl-phosphate reductase (EC 1.2.1.38), encoded by lp_0528.
- 4-Methylthio-2-oxobutanoate + L-Glutamate <=> H+ + 2-Oxoglutarate + L-Methionine in the cytosol. Methionine transaminase (EC 2.6.1.5, 2.6.1.57), encoded by lp_1280.
- L-Methionine + H2O + ATP C10H12N5O13P3 => S-Adenosyl-L-methionine + Phosphate + Diphosphate in the cytosol. Methionine adenosyltransferase (EC 2.5.1.6), encoded by lp_1301.
- S-Adenosyl-L-methionine + L-Homocysteine => H+ + L-Methionine + S-Adenosyl-L-homocysteine in the cytosol. Homocysteine S-methyltransferase (EC 2.1.1, 2.1.1.10), encoded by lp_2202.
- L-Glutamate + H+ => 4-Aminobutanoate + CO2 in the cytosol. Glutamate Decarboxylase (EC 4.1.1.15), encoded by lp_3420.
- ATP C10H12N5O13P3 + 5-Phospho-beta-D-ribosylamine + Glycine <=> N1-(5-Phospho-D-ribosyl)glycinamide + H+ + Phosphate + ADP C10H12N5O10P2 in the cytosol. Phosphoribosylglycinamide synthase (EC 6.3.4.13), encoded by lp_2719.
- N1-(5-Phospho-D-ribosyl)glycinamide + 10-Formyltetrahydrofolate <=> 5,6,7,8-Tetrahydrofolate + H+ + N2-Formyl-N1-(5-phospho-D-ribosyl)glycinamide in the cytosol. Phosphoribosylglycinamide formyltransferase (EC 2.1.2.2), encoded by lp_2721.
- 5-Amino-1-(5-Phospho-D-ribosyl)imidazole-4-carboxamide + 10-Formyltetrahydrofolate <=> 5-Formamido-1-(5-phospho-D-ribosyl)imidazole-4-carboxamide + 5,6,7,8-Tetrahydrofolate in the cytosol. Phosphoribosylaminoimidazolecarboxamide formyltransferase (EC 2.1.2.3), encoded by lp_2720.
- IMP C10H11N4O8P + H2O <=> 5-Formamido-1-(5-phospho-D-ribosyl)imidazole-4-carboxamide in the cytosol. IMP cyclohydrolase (EC 2.1.2.3, 3.5.4.10), encoded by lp_2720.
- 5,6,7,8-Tetrahydrofolate + L-Serine <=> H2O + Glycine + 5,10-Methylenetetrahydrofolate in the cytosol. Glycine hydroxymethyltransferase, reversible (EC 2.1.2.1), encoded by lp_2375.
- 5-Phospho-alpha-D-ribose 1-diphosphate + Xanthine => Xanthosine 5'-phosphate + Diphosphate in the cytosol. Xanthine phosphoribosyltransferase (EC 2.4.2.22, 2.4.2.8), encoded by lp_1139.
- 5-Phospho-alpha-D-ribose 1-diphosphate + Anthranilate => Diphosphate + N-(5-Phospho-D-ribosyl)anthranilate in the cytosol. Anthranilate phosphoribosyltransferase (EC 2.4.2.18), encoded by lp_1654.
- N-(5-Phospho-D-ribosyl)anthranilate => 1-(2-Carboxyphenylamino)-1-deoxy-D-ribulose 5-phosphate in the cytosol. Phosphoribosylanthranilate isomerase (irreversible) (EC 5.3.1.24), encoded by lp_1656.
- H+ + 1-(2-Carboxyphenylamino)-1-deoxy-D-ribulose 5-phosphate => C'-(3-Indolyl)-glycerol 3-phosphate + CO2 + H2O in the cytosol. Indole-3-glycerol-phosphate synthase (EC 4.1.1.48), encoded by lp_1655.
- C'-(3-Indolyl)-glycerol 3-phosphate + L-Serine => L-Tryptophan + H2O + Glyceraldehyde 3-phosphate in the cytosol. Tryptophan synthase (indoleglycerol phosphate) (EC 4.2.1.20), encoded by lp_1658 and lp_1657.
- Pyruvate + Glyceraldehyde 3-phosphate + H+ => 1-deoxy-D-xylulose 5-phosphate + CO2 in the cytosol. 1-deoxy-D-xylulose 5-phosphate synthase (EC 2.2.1.7), encoded by lp_2610.
- Dihydroxyacetone phosphate <=> Glyceraldehyde 3-phosphate in the cytosol. Triose-phosphate isomerase (EC 5.3.1.1), encoded by lp_0791.
- D-Fructose 1,6-bisphosphate <=> Glyceraldehyde 3-phosphate + Dihydroxyacetone phosphate in the cytosol. Fructose-bisphosphate aldolase (EC 4.1.2.13), encoded by lp_0330.
- Dihydroxyacetone phosphate + Nicotinamide adenine dinucleotide - reduced + H+ <=> Nicotinamide adenine dinucleotide + Glycerol 3-phosphate in the cytosol. Glycerol 3 phosphate dehydrogenase  NAD (EC 1.1.1.8, 1.1.1.94), encoded by lp_0756.
- Glycerol 3-phosphate + Flavin adenine dinucleotide oxidized <=> Flavin adenine dinucleotide reduced + Dihydroxyacetone phosphate in the cytosol. Glycerol-3-phosphate dehydrogenase (FAD) (EC 1.1.5.3, 1.1.99.5), encoded by lp_0371.
- Nicotinamide adenine dinucleotide phosphate + Glycerol 3-phosphate <=> H+ + Nicotinamide adenine dinucleotide phosphate - reduced + Dihydroxyacetone phosphate in the cytosol. Glycerol-3-phosphate dehydrogenase (NADP) (EC 1.1.1.94), encoded by lp_0756.
- D-Erythrose 4-phosphate + D-Xylulose 5-phosphate <=> Glyceraldehyde 3-phosphate + D-Fructose 6-phosphate in the cytosol. Transketolase (EC 2.2.1.1), encoded by (lp_3538) or (lp_1083).
- D-Glucose 6-phosphate <=> D-Fructose 6-phosphate in the cytosol. Glucose-6-phosphate isomerase (EC 5.3.1.9), encoded by lp_2502.
- D-Mannose 6-phosphate <=> D-Fructose 6-phosphate in the cytosol. Mannose-6-phosphate isomerase (EC 5.3.1.8), encoded by lp_2384.
- D-Fructose 6-phosphate + ATP C10H12N5O13P3 => ADP C10H12N5O10P2 + D-Fructose 1,6-bisphosphate + H+ in the cytosol. Phosphofructokinase (EC 2.7.1.11), encoded by lp_1898.
- Alpha-D-Ribose 5-phosphate + D-Xylulose 5-phosphate <=> Glyceraldehyde 3-phosphate + Sedoheptulose 7-phosphate in the cytosol. Transketolase (EC 2.2.1.1), encoded by (lp_3538) or (lp_1083).
- Glyceraldehyde 3-phosphate + Phosphate + Nicotinamide adenine dinucleotide <=> H+ + 3-Phospho-D-glyceroyl phosphate + Nicotinamide adenine dinucleotide - reduced in the cytosol. Glyceraldehyde-3-phosphate dehydrogenase (EC 1.2.1.12, 1.2.1.59), encoded by lp_0789.
- 3-Phospho-D-glycerate + ATP C10H12N5O13P3 <=> ADP C10H12N5O10P2 + 3-Phospho-D-glyceroyl phosphate in the cytosol. Phosphoglycerate kinase (EC 2.7.2.3), encoded by lp_0790.
- 5-Phospho-alpha-D-ribose 1-diphosphate + Guanine => Diphosphate + GMP C10H12N5O8P in the cytosol. Guanine phosphoribosyltransferase (EC 2.4.2.22, 2.4.2.7, 2.4.2.8), encoded by lp_0546.
- Adenine + 5-Phospho-alpha-D-ribose 1-diphosphate => AMP C10H12N5O7P + Diphosphate in the cytosol. Adenine phosphoribosyltransferase (EC 2.4.2.7, 2.4.2.8), encoded by lp_2086.
- 5-Phospho-alpha-D-ribose 1-diphosphate + ATP C10H12N5O13P3 => Diphosphate + 1-(5-Phosphoribosyl)-ATP in the cytosol. ATP phosphoribosyltransferase (EC 2.4.2.17), encoded by lp_2560.
- 1-(5-Phosphoribosyl)-ATP + H2O => 1-(5-Phosphoribosyl)-AMP + H+ + Diphosphate in the cytosol. Phosphoribosyl-ATP pyrophosphatase (EC 3.6.1.31), encoded by lp_2553.
- Hypoxanthine + 5-Phospho-alpha-D-ribose 1-diphosphate => IMP C10H11N4O8P + Diphosphate in the cytosol. Hypoxanthine phosphoribosyltransferase (Hypoxanthine) (EC 2.4.2.8), encoded by lp_0546.
- Nicotinamide adenine dinucleotide + H2O + IMP C10H11N4O8P => Xanthosine 5'-phosphate + Nicotinamide adenine dinucleotide - reduced + H+ in the cytosol. IMP dehydrogenase (EC 1.1.1.205), encoded by lp_3194.
- 1-(5-Phosphoribosyl)-5-[(5-phosphoribosylamino)methylideneamino]imidazole-4-carboxamide <=> 5-[(5-phospho-1-deoxyribulos-1-ylamino)methylideneamino]-1-(5-phosphoribosyl)imidazole-4-carboxamide in the cytosol. 1-(5-phosphoribosyl)-5-[(5-phosphoribosylamino)methylideneamino)imidazole-4-carboxamide isomerase (EC 5.3.1.16), encoded by lp_2556.
- ATP C10H12N5O13P3 + R Mevalonate C6H11O4 => ADP C10H12N5O10P2 + H+ + R 5 Phosphomevalonate C6H10O7P in the cytosol. Mevalonate kinase  atp (EC 2.7.1.36), encoded by lp_1735.
- R 5 Phosphomevalonate C6H10O7P + ATP C10H12N5O13P3 => ADP C10H12N5O10P2 + R 5 Diphosphomevalonate C6H10O10P2 in the cytosol. Phosphomevalonate kinase (EC 2.7.4.2), encoded by lp_1733.
- R 5 Diphosphomevalonate C6H10O10P2 + ATP C10H12N5O13P3 => Isopentenyl diphosphate + ADP C10H12N5O10P2 + Phosphate + CO2 in the cytosol. Diphosphomevalonate decarboxylase (EC 4.1.1.33), encoded by lp_1734.
- Isopentenyl diphosphate <=> Dimethylallyl diphosphate in the cytosol. Isopentenyl-diphosphate D-isomerase (EC 5.3.3.2), encoded by lp_1732.
- Isopentenyl diphosphate + Dimethylallyl diphosphate => Diphosphate + Geranyl diphosphate in the cytosol. Dimethylallyltranstransferase (EC 2.5.1.1), encoded by lp_1602.
- Isopentenyl diphosphate + Geranyl diphosphate => Farnesyl diphosphate + Diphosphate in the cytosol. Geranyltranstransferase (EC 2.5.1.10), encoded by lp_1602.
- Inorganic triphosphate + AMP C10H12N5O7P <=> Diphosphate + ADP C10H12N5O10P2 in the cytosol. Adenylate kinase (Inorganic triphosphate) (EC 2.7.4.3), encoded by lp_1058.
- D-Glycerate 2-phosphate <=> H2O + Phosphoenolpyruvate in the cytosol. Enolase (EC 4.2.1.11), encoded by lp_0792.
- Shikimate 5-phosphate + Phosphoenolpyruvate <=> Phosphate + 5-O-(1-Carboxyvinyl)-3-phosphoshikimate in the cytosol. 3-phosphoshikimate 1-carboxyvinyltransferase (EC 2.5.1.19), encoded by lp_2035.
- 5-O-(1-Carboxyvinyl)-3-phosphoshikimate => Phosphate + Chorismate in the cytosol. Chorismate synthase (EC 4.2.3.5), encoded by lp_2037.
- Chorismate + L-Glutamine => L-Glutamate + H+ + Pyruvate + Anthranilate in the cytosol. Anthranilate synthase (EC 4.1.3.27), encoded by lp_1652 and lp_1653.
- H+ + 2 Pyruvate => (S)-2-Acetolactate + CO2 in the cytosol. Acetolactate synthase (EC 2.2.1.6), encoded by lp_1005.
- Nicotinamide adenine dinucleotide + Pyruvate + Coenzyme A => Acetyl-CoA + CO2 + Nicotinamide adenine dinucleotide - reduced in the cytosol. Pyruvate dehydrogenase (EC 1.2.1, 1.2.1.51, 1.2.4.1), encoded by lp_2151 and lp_2152 and lp_2153 and lp_2154.
- L-Serine + Acetyl-CoA <=> O-Acetyl-L-serine + Coenzyme A in the cytosol. Serine O-acetyltransferase (EC 2.3.1.30), encoded by lp_0254.
- Hydrogen sulfide + O-Acetyl-L-serine => H+ + L-Cysteine + Acetate in the cytosol. Cysteine synthase (EC 2.5.1.47, 2.5.1.65), encoded by lp_0256.
- O Acetyl L homoserine C6H11NO4 + L-Cysteine <=> H+ + Acetate + L-Cystathionine in the cytosol. Metb1 (rev) (EC 2.5.1.48), encoded by lp_2634.
- L-Cysteine + O-Succinyl-L-homoserine => L-Cystathionine + H+ + Succinate in the cytosol. O-succinylhomoserine lyase (L-cysteine) (EC 2.5.1.48), encoded by lp_2634.
- Flavin adenine dinucleotide oxidized + Succinate <=> Fumarate + Flavin adenine dinucleotide reduced in the cytosol. Succinate dehydrogenase (EC 1.3.5.1), encoded by (lp_2733) or (lp_0952) or (lp_0055) or (lp_2732) or (lp_3491) or (lp_1425) or (lp_1424).
- (S)-2-[5-Amino-1-(5-phospho-D-ribosyl)imidazole-4-carboxamido]succinate <=> Fumarate + 5-Amino-1-(5-Phospho-D-ribosyl)imidazole-4-carboxamide in the cytosol. Adenylosuccinate lyase (EC 4.3.2.2), encoded by lp_3269.
- N6-(1,2-Dicarboxyethyl)-AMP <=> AMP C10H12N5O7P + Fumarate in the cytosol. Adenylsuccinate lyase (EC 4.3.2.2), encoded by lp_3269.
- N(omega)-(L-Arginino)succinate <=> L-Arginine + Fumarate in the cytosol. Argininosuccinate lyase (EC 4.3.2.1), encoded by lp_0776.
- H2O + L-Cysteine => Hydrogen sulfide + Pyruvate + Ammonium in the cytosol. Cysteine Desulfhydrase (EC 4.4.1.1, 4.4.1.28, 4.4.1.8), encoded by lp_0255.
- 2-Oxobutanoate + H+ + Pyruvate => CO2 + (S)-2-Aceto-2-hydroxybutanoate in the cytosol. 2-aceto-2-hydroxybutanoate synthase (EC 2.2.1.6), encoded by lp_1005.
- Nicotinamide adenine dinucleotide + L-Lactate <=> H+ + Pyruvate + Nicotinamide adenine dinucleotide - reduced in the cytosol. L-lactate dehydrogenase (EC 1.1.1.27), encoded by lp_0537.
- Acetyl-CoA + ATP C10H12N5O13P3 + Bicarbonate => Phosphate + H+ + ADP C10H12N5O10P2 + Malonyl CoA C24H33N7O19P3S in the cytosol. Acetyl-CoA carboxylase (EC 6.4.1.2), encoded by lp_1678 and lp_0337 and lp_1679 and lp_1676 and lp_1680.
- Coenzyme A + H+ + Hydroxymethylglutaryl CoA C27H39N7O20P3S <=> H2O + Acetyl-CoA + Acetoacetyl-CoA in the cytosol. Hydroxymethylglutaryl CoA synthase (EC 2.3.3.10), encoded by lp_2067.
- Phosphoenolpyruvate + H+ + ADP C10H12N5O10P2 => Pyruvate + ATP C10H12N5O13P3 in the cytosol. Pyruvate kinase (EC 2.7.1.40), encoded by lp_1897.
- H+ + Nicotinamide adenine dinucleotide phosphate - reduced + L-Glutamate 5-phosphate => Phosphate + L-Glutamate 5-semialdehyde + Nicotinamide adenine dinucleotide phosphate in the cytosol. Glutamate-5-semialdehyde dehydrogenase (EC 1.2.1.41), encoded by lp_0017.
- ATP C10H12N5O13P3 + L-Homoserine => ADP C10H12N5O10P2 + O-Phospho-L-homoserine + H+ in the cytosol. Homoserine kinase (EC 2.7.1.39), encoded by lp_0572.
- O-Phospho-L-homoserine + H2O => L-Threonine + Phosphate in the cytosol. Threonine synthase (EC 4.2.3.1), encoded by lp_2758.
- L-Threonine => Acetaldehyde + Glycine in the cytosol. Threonine aldolase (EC 4.1.2.48, 4.1.2.5), encoded by lp_2375.
- Nicotinamide adenine dinucleotide + Ethanol <=> H+ + Nicotinamide adenine dinucleotide - reduced + Acetaldehyde in the cytosol. Alcohol dehydrogenase (ethanol) (EC 1.1.1.1, 1.1.1.71), encoded by (lp_2873) or (lp_3662).
- ATP C10H12N5O13P3 + DAMP C10H12N5O6P <=> ADP C10H12N5O10P2 + DADP C10H12N5O9P2 in the cytosol. Deoxyadenylate kinase (EC 2.7.4.11, 2.7.4.13, 2.7.4.3), encoded by lp_1058.
- D-Glucose 1-phosphate <=> D-Glucose 6-phosphate in the cytosol. Phosphoglucomutase (EC 5.4.2.2, 5.4.2.5, 5.4.2.8), encoded by lp_0820.
- D-Glucose 6-phosphate + Nicotinamide adenine dinucleotide phosphate <=> Nicotinamide adenine dinucleotide phosphate - reduced + 6-phospho-D-glucono-1,5-lactone + H+ in the cytosol. Glucose 6-phosphate dehydrogenase (EC 1.1.1.363, 1.1.1.49), encoded by lp_2681.
- 6-phospho-D-glucono-1,5-lactone + H2O => 6-Phospho-D-gluconate + H+ in the cytosol. 6-phosphogluconolactonase (EC 3.1.1.31), encoded by lp_2219.
- Nicotinamide adenine dinucleotide phosphate + 6-Phospho-D-gluconate => Nicotinamide adenine dinucleotide phosphate - reduced + CO2 + D-Ribulose 5-phosphate in the cytosol. Phosphogluconate dehydrogenase (EC 1.1.1.351, 1.1.1.44), encoded by (lp_1251) or (lp_1541).
- D-Ribulose 5-phosphate => 3,4-dihydroxy-2-butanone 4-phosphate + Formate + H+ in the cytosol. 3,4-Dihydroxy-2-butanone-4-phosphate synthase (EC 4.1.99.12), encoded by lp_1437.
- 3,4-dihydroxy-2-butanone 4-phosphate + 4-(1-D-Ribitylamino)-5-aminouracil => 6,7-Dimethyl-8-(1-D-ribityl)lumazine + 2 H2O + Phosphate in the cytosol. Riboflavin synthase (EC 2.5.1.78, 2.5.1.9), encoded by lp_1436.
- 2 6,7-Dimethyl-8-(1-D-ribityl)lumazine => Riboflavin C17H20N4O6 + 4-(1-D-Ribitylamino)-5-aminouracil in the cytosol. Riboflavin synthase (EC 2.5.1.9), encoded by lp_1438.
- Riboflavin C17H20N4O6 + ATP C10H12N5O13P3 => ADP C10H12N5O10P2 + FMN C17H19N4O9P + H+ in the cytosol. Riboflavin kinase (EC 2.7.1.26), encoded by lp_2031.
- ATP C10H12N5O13P3 + FMN C17H19N4O9P + H+ => Flavin adenine dinucleotide oxidized + Diphosphate in the cytosol. FMN adenylyltransferase (EC 2.7.7.2), encoded by lp_2031.
- Alpha-D-Ribose 5-phosphate <=> D-Ribulose 5-phosphate in the cytosol. Ribose-5-phosphate isomerase (EC 5.3.1.6), encoded by lp_0602.
- D-Ribulose 5-phosphate <=> D-Xylulose 5-phosphate in the cytosol. Ribulose 5-phosphate 3-epimerase (EC 5.1.3.1), encoded by lp_1621.
- D-Glucose 6-phosphate <=> Beta D glucose 6 phosphate C6H11O9P in the cytosol. Glucose 6 phosphate isomerase (EC 5.1.3.15, 5.3.1.9), encoded by lp_2502.
- ATP C10H12N5O13P3 + D-Glucose => ADP C10H12N5O10P2 + D-Glucose 6-phosphate + H+ in the cytosol. Hexokinase (D-glucose:ATP) (EC 2.7.1.1, 2.7.1.2), encoded by lp_1573.
- D-Glycerate 2-phosphate <=> 3-Phospho-D-glycerate in the cytosol. Phosphoglycerate mutase (EC 5.4.2.1, 5.4.2.11, 5.4.2.12), encoded by (lp_2170) or (lp_3170) or (lp_2868) or (lp_0901) or (lp_0900).
- 5-amino-1-(5-phospho-D-ribosyl)imidazole + CO2 <=> H+ + 5-amino-1-(5-phospho-D-ribosyl)imidazole-4-carboxylate in the cytosol. Phosphoribosylaminoimidazole carboxylase (EC 4.1.1.21), encoded by lp_2729 and lp_2728.
- 5-amino-1-(5-phospho-D-ribosyl)imidazole-4-carboxylate + ATP C10H12N5O13P3 + L-Aspartate <=> Phosphate + H+ + (S)-2-[5-Amino-1-(5-phospho-D-ribosyl)imidazole-4-carboxamido]succinate + ADP C10H12N5O10P2 in the cytosol. Phosphoribosylaminoimidazolesuccinocarboxamide synthase (EC 6.3.2.6), encoded by lp_2727.
- L-Histidinol + 2 Nicotinamide adenine dinucleotide + H2O => 2 Nicotinamide adenine dinucleotide - reduced + 3 H+ + L-Histidine in the cytosol. Histidinol dehydrogenase (EC 1.1.1.23), encoded by lp_2559.
- L-Serine => Ammonium + Pyruvate in the cytosol. L-serine deaminase (EC 4.3.1.15, 4.3.1.17, 4.3.1.19), encoded by lp_0505 and lp_0506.
- N-Acetyl-L-glutamate + ATP C10H12N5O13P3 => ADP C10H12N5O10P2 + N-Acetyl-L-glutamyl 5-phosphate in the cytosol. Acetylglutamate kinase (EC 2.7.2.8), encoded by lp_0530.
- Coenzyme A + 2 Nicotinamide adenine dinucleotide phosphate + R Mevalonate C6H11O4 <=> 2 H+ + 2 Nicotinamide adenine dinucleotide phosphate - reduced + Hydroxymethylglutaryl CoA C27H39N7O20P3S in the cytosol. Hydroxymethylglutaryl CoA reductase (EC 1.1.1.34), encoded by lp_0447.
- H+ + D-Glucose 1-phosphate + ATP C10H12N5O13P3 => ADPglucose C16H23N5O15P2 + Diphosphate in the cytosol. Glucose-1-phosphate adenylyltransferase (EC 2.7.7.27), encoded by lp_0022 and lp_0021.
- ADPglucose C16H23N5O15P2 => ADP C10H12N5O10P2 + Glycogen C6H10O5 + H+ in the cytosol. Glycogen synthase (ADPGlc) (EC 2.4.1.21), encoded by lp_0023 and lp_0020.
- L-Serine + Indole => L-Tryptophan + H2O in the cytosol. Tryptophan synthase (indole) (EC 4.2.1.122, 4.2.1.20), encoded by lp_1658 and lp_1657.
- Nicotinamide adenine dinucleotide phosphate + L-Homoserine <=> L-Aspartate 4-semialdehyde + H+ + Nicotinamide adenine dinucleotide phosphate - reduced in the cytosol. Homoserine dehydrogenase (NADPH) (EC 1.1.1.3), encoded by lp_0571.
- Nicotinamide adenine dinucleotide phosphate + L-Aspartate 4-semialdehyde + Phosphate <=> Nicotinamide adenine dinucleotide phosphate - reduced + H+ + 4-Phospho-L-aspartate in the cytosol. Aspartate-semialdehyde dehydrogenase (EC 1.2.1.11), encoded by (lp_2570) or (lp_1346).
- ATP C10H12N5O13P3 + L-Aspartate <=> ADP C10H12N5O10P2 + 4-Phospho-L-aspartate in the cytosol. Aspartate kinase (EC 2.7.2.4), encoded by lp_2308.
- L-Homocysteine + 5 Methyltetrahydropteroyltri L glutamate C25H36N8O12 => Tetrahydropteroyltri L glutamate C24H34N8O12 + L-Methionine in the cytosol. 5 methyltetrahydropteroyltriglutamate homocysteine S methyltransferase (EC 2.1.1.14), encoded by lp_1375.
- AMP C10H12N5O7P + ATP C10H12N5O13P3 <=> 2 ADP C10H12N5O10P2 in the cytosol. Adenylate kinase (EC 2.7.4.3), encoded by lp_1058.
- Meso-2,6-Diaminoheptanedioate + H+ => L-Lysine + CO2 in the cytosol. Diaminopimelate decarboxylase (EC 4.1.1.20), encoded by lp_1713.
- 2-Dehydro-3-deoxy-D-arabino-heptonate 7-phosphate => 3-Dehydroquinate + Phosphate in the cytosol. 3-dehydroquinate synthase (EC 4.2.3.4), encoded by lp_1086.
- 3-Dehydroquinate => H2O + 3-Dehydroshikimate in the cytosol. 3-dehydroquinate dehydratase, irreversible (EC 4.2.1.10), encoded by lp_3493.
- H+ + Nicotinamide adenine dinucleotide phosphate - reduced + 3-Dehydroshikimate <=> Nicotinamide adenine dinucleotide phosphate + Shikimate in the cytosol. Shikimate dehydrogenase (EC 1.1.1.25, 1.1.1.282), encoded by lp_1084.
- Shikimate + ATP C10H12N5O13P3 => Shikimate 5-phosphate + H+ + ADP C10H12N5O10P2 in the cytosol. Shikimate kinase (EC 2.7.1.71), encoded by lp_2033.
- ATP C10H12N5O13P3 + CDP C9H12N3O11P2 <=> ADP C10H12N5O10P2 + CTP C9H12N3O14P3 in the cytosol. Nucleoside-diphosphate kinase (ATP:CDP) (EC 2.7.4.6), encoded by lp_1897.
- ATP C10H12N5O13P3 + GDP C10H12N5O11P2 <=> GTP C10H12N5O14P3 + ADP C10H12N5O10P2 in the cytosol. Nucleoside-diphosphate kinase (ATP:GDP) (EC 2.7.4.6), encoded by lp_1897.
- Succinyl-CoA + L-Homoserine => O-Succinyl-L-homoserine + Coenzyme A in the cytosol. Homoserine O-succinyltransferase (EC 2.3.1.46), encoded by lp_2537.
- ATP C10H12N5O13P3 + L-Aspartate + H2O + L-Glutamine => Diphosphate + AMP C10H12N5O7P + L-Asparagine + H+ + L-Glutamate in the cytosol. Asparagine synthase (glutamine-hydrolysing) (EC 6.3.5.4), encoded by (lp_3085) or (lp_0980).
- H2O + L-Asparagine => L-Aspartate + Ammonium in the cytosol. L-asparaginase (EC 3.5.1.1, 3.5.1.38, 3.5.5.4), encoded by lp_2738.
- L-Aspartate + L-Citrulline + ATP C10H12N5O13P3 => N(omega)-(L-Arginino)succinate + AMP C10H12N5O7P + Diphosphate + H+ in the cytosol. Argininosuccinate synthase (EC 6.3.4.5), encoded by lp_0775.

Subsystem: map01110